AGORA2 Salmonella enterica subsp enterica serovar Agona str 41 E 09: Others
Organism: Salmonella enterica subsp enterica serovar Agona str 41 E 09
7 reactions and 10 genes.

1. Carnityl-CoA dehydratse (CRNCDH), EC 4.2.1.149
   L-Carnitinyl-CoA <-> crotonobetainyl-CoA + H2O  (cytosol)
   Genes: WP_000004376.1 or SA41_RS08160

2. 2,3-dihydroxybenzoate adenylate synthase (DHBS), EC 2.7.7.58
   2,3-Dihydroxybenzoate + ATP + H+ -> (2,3-Dihydroxybenzoyl)adenylate + Diphosphate  (cytosol)
   Genes: SA41_RS27130

3. Protein arginine iminohydrolase (PARGIH)
   L-Arginyl-Protein + H2O + H+ <-> Ammonium + Protein L-citrulline  (cytosol)
   Genes: SA41_RS12170

4. NADPH protein-disulfide oxidoreductase (PRODTHLOX)
   NADP+ + Protein dithiol <-> H+ + NADPH + Protein disulfide  (cytosol)
   Genes: SA41_RS12485

5. Tricarballylate oxidase (TCBO)
   Ubiquinone-8 + Tricarballylate -> cis-Aconitate + Ubiquinol-8  (cytosol)
   Genes: SA41_RS21915 and SA41_RS21920

6. triphosphoribosyl-dephospho-CoA synthase (TPRDPCOAS)
   ATP + Dephospho-CoA + H+ <-> Adenine + 2-(5-triphosphoribosyl)-3-dephospho-CoA  (cytosol)
   Genes: WP_000706208.1 or SA41_RS15115

7. Peptide-methionine thioredoxin-disulfide S-oxidoreductase (TRDOXOX)
   H2O + Peptide-L-methionine + Oxidized thioredoxin <-> Peptide-L-methionine (R)-S-oxide + Reduced thioredoxin  (cytosol)
   Genes: SA41_RS12790

Genes: WP_000004376.1, SA41_RS08160, SA41_RS27130, SA41_RS12170, SA41_RS12485, SA41_RS21915, SA41_RS21920, WP_000706208.1, SA41_RS15115, SA41_RS12790